Glycolysis/gluconeogenesis in Carnobacterium maltaromaticum
Subsystem of Carnobacterium_maltaromaticum_S41_bc36_testmultiplegenomes (TheMEMOLab/SalmonMicrobialGenomeAtlas_SMGA), a genome-scale metabolic model of Carnobacterium maltaromaticum. It holds 32 reactions and 68 genes.

- H2O + Salicin 6-phosphate → 2-(Hydroxymethyl)phenol + D-Glucose 6-phosphate in the cytosol. 6-phospho-beta-glucosidase (EC 3.2.1.86), encoded by Carnobacterium_maltaromaticum_S41_bc36__testmultiplegenomes.RAST.CDS.2733 or Carnobacterium_maltaromaticum_S41_bc36__testmultiplegenomes.RAST.CDS.3402 or Carnobacterium_maltaromaticum_S41_bc36__testmultiplegenomes.RAST.CDS.1148 or Carnobacterium_maltaromaticum_S41_bc36__testmultiplegenomes.RAST.CDS.2562 or Carnobacterium_maltaromaticum_S41_bc36__testmultiplegenomes.RAST.CDS.1087 or Carnobacterium_maltaromaticum_S41_bc36__testmultiplegenomes.RAST.CDS.733 or Carnobacterium_maltaromaticum_S41_bc36__testmultiplegenomes.RAST.CDS.3533 or Carnobacterium_maltaromaticum_S41_bc36__testmultiplegenomes.RAST.CDS.214 or Carnobacterium_maltaromaticum_S41_bc36__testmultiplegenomes.RAST.CDS.649 or Carnobacterium_maltaromaticum_S41_bc36__testmultiplegenomes.RAST.CDS.858 or Carnobacterium_maltaromaticum_S41_bc36__testmultiplegenomes.RAST.CDS.732 or Carnobacterium_maltaromaticum_S41_bc36__testmultiplegenomes.RAST.CDS.2563 or Carnobacterium_maltaromaticum_S41_bc36__testmultiplegenomes.RAST.CDS.3378 or Carnobacterium_maltaromaticum_S41_bc36__testmultiplegenomes.RAST.CDS.3739 or Carnobacterium_maltaromaticum_S41_bc36__testmultiplegenomes.RAST.CDS.143 or Carnobacterium_maltaromaticum_S41_bc36__testmultiplegenomes.RAST.CDS.261 or Carnobacterium_maltaromaticum_S41_bc36__testmultiplegenomes.RAST.CDS.260 or Carnobacterium_maltaromaticum_S41_bc36__testmultiplegenomes.RAST.CDS.3273 or Carnobacterium_maltaromaticum_S41_bc36__testmultiplegenomes.RAST.CDS.1032 or Carnobacterium_maltaromaticum_S41_bc36__testmultiplegenomes.RAST.CDS.155 or Carnobacterium_maltaromaticum_S41_bc36__testmultiplegenomes.RAST.CDS.3403 or Carnobacterium_maltaromaticum_S41_bc36__testmultiplegenomes.RAST.CDS.4028 or Carnobacterium_maltaromaticum_S41_bc36__testmultiplegenomes.RAST.CDS.3737 or Carnobacterium_maltaromaticum_S41_bc36__testmultiplegenomes.RAST.CDS.3534 or Carnobacterium_maltaromaticum_S41_bc36__testmultiplegenomes.RAST.CDS.3532 or Carnobacterium_maltaromaticum_S41_bc36__testmultiplegenomes.RAST.CDS.3738.
- D-Glucose 6-phosphate ⇌ D-Fructose 6-phosphate in the cytosol. Glucose-6-Phosphate Isomerase (EC 5.3.1.9), encoded by Carnobacterium_maltaromaticum_S41_bc36__testmultiplegenomes.RAST.CDS.1208 or Carnobacterium_maltaromaticum_S41_bc36__testmultiplegenomes.RAST.CDS.1207 or Carnobacterium_maltaromaticum_S41_bc36__testmultiplegenomes.RAST.CDS.1209.
- beta-D-glucose 6-phosphate ⇌ D-Fructose 6-phosphate in the cytosol. beta-D-Glucose 6-phosphate ketol-isomerase (EC 5.3.1.9), encoded by Carnobacterium_maltaromaticum_S41_bc36__testmultiplegenomes.RAST.CDS.1209 or Carnobacterium_maltaromaticum_S41_bc36__testmultiplegenomes.RAST.CDS.1207 or Carnobacterium_maltaromaticum_S41_bc36__testmultiplegenomes.RAST.CDS.1208.
- ATP + D-Fructose 6-phosphate → ADP + D-Fructose 1,6-bisphosphate + H+ in the cytosol. Phosphofructokinase (EC 2.7.1.11), encoded by Carnobacterium_maltaromaticum_S41_bc36__testmultiplegenomes.RAST.CDS.1744.
- D-Fructose 1,6-bisphosphate ⇌ Dihydroxyacetone phosphate + Glyceraldehyde 3-phosphate in the cytosol. Fructose-Bisphosphate Aldolase (EC 4.1.2.13), encoded by Carnobacterium_maltaromaticum_S41_bc36__testmultiplegenomes.RAST.CDS.204.
- Dihydroxyacetone phosphate ⇌ Glyceraldehyde 3-phosphate in the cytosol. Triose-Phosphate Isomerase (EC 5.3.1.1), encoded by Carnobacterium_maltaromaticum_S41_bc36__testmultiplegenomes.RAST.CDS.2895 or Carnobacterium_maltaromaticum_S41_bc36__testmultiplegenomes.RAST.CDS.2894.
- Glyceraldehyde 3-phosphate + NAD+ + phosphate ⇌ 3-Phospho-D-glyceroyl phosphate + H+ + NADH in the cytosol. Glyceraldehyde-3-Phosphate Dehydrogenase (EC 1.2.1.12, 1.2.1.59), encoded by Carnobacterium_maltaromaticum_S41_bc36__testmultiplegenomes.RAST.CDS.2898.
- 3-Phospho-D-glyceroyl phosphate + H2O → 3-Phospho-D-glycerate + H+ + phosphate in the cytosol. Acylphosphatase (EC 3.6.1.7), encoded by Carnobacterium_maltaromaticum_S41_bc36__testmultiplegenomes.RAST.CDS.2434.
- 3-Phospho-D-glycerate + ATP ⇌ 3-Phospho-D-glyceroyl phosphate + ADP in the cytosol. Phosphoglycerate Kinase (EC 2.7.2.3), encoded by Carnobacterium_maltaromaticum_S41_bc36__testmultiplegenomes.RAST.CDS.2897 or Carnobacterium_maltaromaticum_S41_bc36__testmultiplegenomes.RAST.CDS.2896.
- D-Glycerate 2-phosphate ⇌ 3-Phospho-D-glycerate in the cytosol. Phosphoglycerate Mutase (EC 5.4.2.1, 5.4.2.11, 5.4.2.12), encoded by Carnobacterium_maltaromaticum_S41_bc36__testmultiplegenomes.RAST.CDS.3304 or Carnobacterium_maltaromaticum_S41_bc36__testmultiplegenomes.RAST.CDS.2893.
- D-Fructose 1,6-bisphosphate + H2O → D-Fructose 6-phosphate + phosphate in the cytosol. Fructose-Bisphosphatase (EC 3.1.3.11), encoded by Carnobacterium_maltaromaticum_S41_bc36__testmultiplegenomes.RAST.CDS.1044.
- D-Glucose 1-phosphate ⇌ D-Glucose 6-phosphate in the cytosol. Phosphoglucomutase (EC 5.4.2.2, 5.4.2.5, 5.4.2.8), no gene assigned.
- H2O + Salicin 6-phosphate → 2-(Hydroxymethyl)phenol + beta-D-glucose 6-phosphate in the cytosol. Salicin 6 phosphate glucohydrolase, encoded by Carnobacterium_maltaromaticum_S41_bc36__testmultiplegenomes.RAST.CDS.732 or Carnobacterium_maltaromaticum_S41_bc36__testmultiplegenomes.RAST.CDS.858 or Carnobacterium_maltaromaticum_S41_bc36__testmultiplegenomes.RAST.CDS.649 or Carnobacterium_maltaromaticum_S41_bc36__testmultiplegenomes.RAST.CDS.733 or Carnobacterium_maltaromaticum_S41_bc36__testmultiplegenomes.RAST.CDS.3533 or Carnobacterium_maltaromaticum_S41_bc36__testmultiplegenomes.RAST.CDS.214 or Carnobacterium_maltaromaticum_S41_bc36__testmultiplegenomes.RAST.CDS.1087 or Carnobacterium_maltaromaticum_S41_bc36__testmultiplegenomes.RAST.CDS.2562 or Carnobacterium_maltaromaticum_S41_bc36__testmultiplegenomes.RAST.CDS.3402 or Carnobacterium_maltaromaticum_S41_bc36__testmultiplegenomes.RAST.CDS.1148 or Carnobacterium_maltaromaticum_S41_bc36__testmultiplegenomes.RAST.CDS.2733 or Carnobacterium_maltaromaticum_S41_bc36__testmultiplegenomes.RAST.CDS.3532 or Carnobacterium_maltaromaticum_S41_bc36__testmultiplegenomes.RAST.CDS.3738 or Carnobacterium_maltaromaticum_S41_bc36__testmultiplegenomes.RAST.CDS.4028 or Carnobacterium_maltaromaticum_S41_bc36__testmultiplegenomes.RAST.CDS.3737 or Carnobacterium_maltaromaticum_S41_bc36__testmultiplegenomes.RAST.CDS.3534 or Carnobacterium_maltaromaticum_S41_bc36__testmultiplegenomes.RAST.CDS.155 or Carnobacterium_maltaromaticum_S41_bc36__testmultiplegenomes.RAST.CDS.1032 or Carnobacterium_maltaromaticum_S41_bc36__testmultiplegenomes.RAST.CDS.3403 or Carnobacterium_maltaromaticum_S41_bc36__testmultiplegenomes.RAST.CDS.260 or Carnobacterium_maltaromaticum_S41_bc36__testmultiplegenomes.RAST.CDS.3273 or Carnobacterium_maltaromaticum_S41_bc36__testmultiplegenomes.RAST.CDS.261 or Carnobacterium_maltaromaticum_S41_bc36__testmultiplegenomes.RAST.CDS.143 or Carnobacterium_maltaromaticum_S41_bc36__testmultiplegenomes.RAST.CDS.3739 or Carnobacterium_maltaromaticum_S41_bc36__testmultiplegenomes.RAST.CDS.2563 or Carnobacterium_maltaromaticum_S41_bc36__testmultiplegenomes.RAST.CDS.3378.
- beta D-Glucose 1-phosphate ⇌ beta-D-glucose 6-phosphate in the cytosol. phosphoglucomutase, encoded by Carnobacterium_maltaromaticum_S41_bc36__testmultiplegenomes.RAST.CDS.2778.
- Arbutin 6-phosphate + H2O → D-Glucose 6-phosphate + Hydroquinone in the cytosol. Arbutin 6-phosphate glucohydrolase (EC 3.2.1.86), encoded by Carnobacterium_maltaromaticum_S41_bc36__testmultiplegenomes.RAST.CDS.2733 or Carnobacterium_maltaromaticum_S41_bc36__testmultiplegenomes.RAST.CDS.3402 or Carnobacterium_maltaromaticum_S41_bc36__testmultiplegenomes.RAST.CDS.1148 or Carnobacterium_maltaromaticum_S41_bc36__testmultiplegenomes.RAST.CDS.2562 or Carnobacterium_maltaromaticum_S41_bc36__testmultiplegenomes.RAST.CDS.1087 or Carnobacterium_maltaromaticum_S41_bc36__testmultiplegenomes.RAST.CDS.3533 or Carnobacterium_maltaromaticum_S41_bc36__testmultiplegenomes.RAST.CDS.733 or Carnobacterium_maltaromaticum_S41_bc36__testmultiplegenomes.RAST.CDS.214 or Carnobacterium_maltaromaticum_S41_bc36__testmultiplegenomes.RAST.CDS.649 or Carnobacterium_maltaromaticum_S41_bc36__testmultiplegenomes.RAST.CDS.858 or Carnobacterium_maltaromaticum_S41_bc36__testmultiplegenomes.RAST.CDS.732 or Carnobacterium_maltaromaticum_S41_bc36__testmultiplegenomes.RAST.CDS.3378 or Carnobacterium_maltaromaticum_S41_bc36__testmultiplegenomes.RAST.CDS.2563 or Carnobacterium_maltaromaticum_S41_bc36__testmultiplegenomes.RAST.CDS.3739 or Carnobacterium_maltaromaticum_S41_bc36__testmultiplegenomes.RAST.CDS.261 or Carnobacterium_maltaromaticum_S41_bc36__testmultiplegenomes.RAST.CDS.143 or Carnobacterium_maltaromaticum_S41_bc36__testmultiplegenomes.RAST.CDS.260 or Carnobacterium_maltaromaticum_S41_bc36__testmultiplegenomes.RAST.CDS.3273 or Carnobacterium_maltaromaticum_S41_bc36__testmultiplegenomes.RAST.CDS.1032 or Carnobacterium_maltaromaticum_S41_bc36__testmultiplegenomes.RAST.CDS.155 or Carnobacterium_maltaromaticum_S41_bc36__testmultiplegenomes.RAST.CDS.3403 or Carnobacterium_maltaromaticum_S41_bc36__testmultiplegenomes.RAST.CDS.4028 or Carnobacterium_maltaromaticum_S41_bc36__testmultiplegenomes.RAST.CDS.3534 or Carnobacterium_maltaromaticum_S41_bc36__testmultiplegenomes.RAST.CDS.3737 or Carnobacterium_maltaromaticum_S41_bc36__testmultiplegenomes.RAST.CDS.3532 or Carnobacterium_maltaromaticum_S41_bc36__testmultiplegenomes.RAST.CDS.3738.
- Arbutin 6-phosphate + H2O → beta-D-glucose 6-phosphate + Hydroquinone in the cytosol. Arbutin 6-phosphate glucohydrolase, encoded by Carnobacterium_maltaromaticum_S41_bc36__testmultiplegenomes.RAST.CDS.3402 or Carnobacterium_maltaromaticum_S41_bc36__testmultiplegenomes.RAST.CDS.1148 or Carnobacterium_maltaromaticum_S41_bc36__testmultiplegenomes.RAST.CDS.2733 or Carnobacterium_maltaromaticum_S41_bc36__testmultiplegenomes.RAST.CDS.2562 or Carnobacterium_maltaromaticum_S41_bc36__testmultiplegenomes.RAST.CDS.3533 or Carnobacterium_maltaromaticum_S41_bc36__testmultiplegenomes.RAST.CDS.733 or Carnobacterium_maltaromaticum_S41_bc36__testmultiplegenomes.RAST.CDS.214 or Carnobacterium_maltaromaticum_S41_bc36__testmultiplegenomes.RAST.CDS.1087 or Carnobacterium_maltaromaticum_S41_bc36__testmultiplegenomes.RAST.CDS.732 or Carnobacterium_maltaromaticum_S41_bc36__testmultiplegenomes.RAST.CDS.649 or Carnobacterium_maltaromaticum_S41_bc36__testmultiplegenomes.RAST.CDS.858 or Carnobacterium_maltaromaticum_S41_bc36__testmultiplegenomes.RAST.CDS.3739 or Carnobacterium_maltaromaticum_S41_bc36__testmultiplegenomes.RAST.CDS.3378 or Carnobacterium_maltaromaticum_S41_bc36__testmultiplegenomes.RAST.CDS.2563 or Carnobacterium_maltaromaticum_S41_bc36__testmultiplegenomes.RAST.CDS.260 or Carnobacterium_maltaromaticum_S41_bc36__testmultiplegenomes.RAST.CDS.3273 or Carnobacterium_maltaromaticum_S41_bc36__testmultiplegenomes.RAST.CDS.143 or Carnobacterium_maltaromaticum_S41_bc36__testmultiplegenomes.RAST.CDS.261 or Carnobacterium_maltaromaticum_S41_bc36__testmultiplegenomes.RAST.CDS.3534 or Carnobacterium_maltaromaticum_S41_bc36__testmultiplegenomes.RAST.CDS.4028 or Carnobacterium_maltaromaticum_S41_bc36__testmultiplegenomes.RAST.CDS.3737 or Carnobacterium_maltaromaticum_S41_bc36__testmultiplegenomes.RAST.CDS.3403 or Carnobacterium_maltaromaticum_S41_bc36__testmultiplegenomes.RAST.CDS.1032 or Carnobacterium_maltaromaticum_S41_bc36__testmultiplegenomes.RAST.CDS.155 or Carnobacterium_maltaromaticum_S41_bc36__testmultiplegenomes.RAST.CDS.3738 or Carnobacterium_maltaromaticum_S41_bc36__testmultiplegenomes.RAST.CDS.3532.
- Ethanol + NAD+ ⇌ Acetaldehyde + H+ + NADH in the cytosol. alcohol dehydrogenase (ethanol) (EC 1.1.1.1, 1.1.1.71), encoded by Carnobacterium_maltaromaticum_S41_bc36__testmultiplegenomes.RAST.CDS.512 or Carnobacterium_maltaromaticum_S41_bc36__testmultiplegenomes.RAST.CDS.2372 or Carnobacterium_maltaromaticum_S41_bc36__testmultiplegenomes.RAST.CDS.2371 or Carnobacterium_maltaromaticum_S41_bc36__testmultiplegenomes.RAST.CDS.1723 or Carnobacterium_maltaromaticum_S41_bc36__testmultiplegenomes.RAST.CDS.161 or Carnobacterium_maltaromaticum_S41_bc36__testmultiplegenomes.RAST.CDS.611.
- Acetaldehyde + Thiamine diphosphate ⇌ Hydroxy ethyl Thiamin diphosphate in the cytosol. Thiamin diphosphate carboxylase, encoded by Carnobacterium_maltaromaticum_S41_bc36__testmultiplegenomes.RAST.CDS.580.
- 6-Phospho-beta-D-glucosyl-(1,4)-D-glucose + H2O → D-Glucose 6-phosphate + D-glucose in the cytosol. 6-phospho-beta-glucosidase, encoded by Carnobacterium_maltaromaticum_S41_bc36__testmultiplegenomes.RAST.CDS.3738 or Carnobacterium_maltaromaticum_S41_bc36__testmultiplegenomes.RAST.CDS.3532 or Carnobacterium_maltaromaticum_S41_bc36__testmultiplegenomes.RAST.CDS.3403 or Carnobacterium_maltaromaticum_S41_bc36__testmultiplegenomes.RAST.CDS.1032 or Carnobacterium_maltaromaticum_S41_bc36__testmultiplegenomes.RAST.CDS.155 or Carnobacterium_maltaromaticum_S41_bc36__testmultiplegenomes.RAST.CDS.4028 or Carnobacterium_maltaromaticum_S41_bc36__testmultiplegenomes.RAST.CDS.3534 or Carnobacterium_maltaromaticum_S41_bc36__testmultiplegenomes.RAST.CDS.3737 or Carnobacterium_maltaromaticum_S41_bc36__testmultiplegenomes.RAST.CDS.143 or Carnobacterium_maltaromaticum_S41_bc36__testmultiplegenomes.RAST.CDS.261 or Carnobacterium_maltaromaticum_S41_bc36__testmultiplegenomes.RAST.CDS.260 or Carnobacterium_maltaromaticum_S41_bc36__testmultiplegenomes.RAST.CDS.3273 or Carnobacterium_maltaromaticum_S41_bc36__testmultiplegenomes.RAST.CDS.2563 or Carnobacterium_maltaromaticum_S41_bc36__testmultiplegenomes.RAST.CDS.3378 or Carnobacterium_maltaromaticum_S41_bc36__testmultiplegenomes.RAST.CDS.3739 or Carnobacterium_maltaromaticum_S41_bc36__testmultiplegenomes.RAST.CDS.858 or Carnobacterium_maltaromaticum_S41_bc36__testmultiplegenomes.RAST.CDS.649 or Carnobacterium_maltaromaticum_S41_bc36__testmultiplegenomes.RAST.CDS.732 or Carnobacterium_maltaromaticum_S41_bc36__testmultiplegenomes.RAST.CDS.1087 or Carnobacterium_maltaromaticum_S41_bc36__testmultiplegenomes.RAST.CDS.733 or Carnobacterium_maltaromaticum_S41_bc36__testmultiplegenomes.RAST.CDS.3533 or Carnobacterium_maltaromaticum_S41_bc36__testmultiplegenomes.RAST.CDS.214 or Carnobacterium_maltaromaticum_S41_bc36__testmultiplegenomes.RAST.CDS.2562 or Carnobacterium_maltaromaticum_S41_bc36__testmultiplegenomes.RAST.CDS.2733 or Carnobacterium_maltaromaticum_S41_bc36__testmultiplegenomes.RAST.CDS.3402 or Carnobacterium_maltaromaticum_S41_bc36__testmultiplegenomes.RAST.CDS.1148.
- ATP + D-glucose → ADP + D-Glucose 6-phosphate + H+ in the cytosol. Hexokinase (D-Glucose:ATP) (EC 2.7.1.1, 2.7.1.2), encoded by Carnobacterium_maltaromaticum_S41_bc36__testmultiplegenomes.RAST.CDS.2346.
- D-Glycerate 2-phosphate ⇌ H2O + Phosphoenolpyruvate in the cytosol. Enolase (EC 4.2.1.11), encoded by Carnobacterium_maltaromaticum_S41_bc36__testmultiplegenomes.RAST.CDS.2892.
- ADP + H+ + Phosphoenolpyruvate → ATP + Pyruvate in the cytosol. Pyruvate Kinase (EC 2.7.1.40), encoded by Carnobacterium_maltaromaticum_S41_bc36__testmultiplegenomes.RAST.CDS.1745 or Carnobacterium_maltaromaticum_S41_bc36__testmultiplegenomes.RAST.CDS.1746.
- L-lactate + NAD+ ⇌ H+ + NADH + Pyruvate in the cytosol. L-Lactate Dehydrogenase (EC 1.1.1.27), encoded by Carnobacterium_maltaromaticum_S41_bc36__testmultiplegenomes.RAST.CDS.734 or Carnobacterium_maltaromaticum_S41_bc36__testmultiplegenomes.RAST.CDS.1578 or Carnobacterium_maltaromaticum_S41_bc36__testmultiplegenomes.RAST.CDS.735 or Carnobacterium_maltaromaticum_S41_bc36__testmultiplegenomes.RAST.CDS.918 or Carnobacterium_maltaromaticum_S41_bc36__testmultiplegenomes.RAST.CDS.549 or Carnobacterium_maltaromaticum_S41_bc36__testmultiplegenomes.RAST.CDS.1579.
- GDP + H+ + Phosphoenolpyruvate → GTP + Pyruvate in the cytosol. GTP:Pyruvate O2-Phosphotransferase, encoded by Carnobacterium_maltaromaticum_S41_bc36__testmultiplegenomes.RAST.CDS.1746 or Carnobacterium_maltaromaticum_S41_bc36__testmultiplegenomes.RAST.CDS.1745.
- CDP + H+ + Phosphoenolpyruvate → CTP + Pyruvate in the cytosol. CTP:Pyruvate O2-Phosphotransferase, encoded by Carnobacterium_maltaromaticum_S41_bc36__testmultiplegenomes.RAST.CDS.1745 or Carnobacterium_maltaromaticum_S41_bc36__testmultiplegenomes.RAST.CDS.1746.
- H+ + Phosphoenolpyruvate + UDP → Pyruvate + UTP in the cytosol. UTP:Pyruvate O2-Phosphotransferase, encoded by Carnobacterium_maltaromaticum_S41_bc36__testmultiplegenomes.RAST.CDS.1745 or Carnobacterium_maltaromaticum_S41_bc36__testmultiplegenomes.RAST.CDS.1746.
- dADP + H+ + Phosphoenolpyruvate → dATP + Pyruvate in the cytosol. DATP:Pyruvate O2-Phosphotransferase (EC 2.7.1.40), encoded by Carnobacterium_maltaromaticum_S41_bc36__testmultiplegenomes.RAST.CDS.1745 or Carnobacterium_maltaromaticum_S41_bc36__testmultiplegenomes.RAST.CDS.1746.
- dGDP + H+ + Phosphoenolpyruvate → dGTP + Pyruvate in the cytosol. DATP:Pyruvate O2-Phosphotransferase, encoded by Carnobacterium_maltaromaticum_S41_bc36__testmultiplegenomes.RAST.CDS.1746 or Carnobacterium_maltaromaticum_S41_bc36__testmultiplegenomes.RAST.CDS.1745.
- ATP + D-Fructose 1-phosphate → ADP + D-Fructose 1,6-bisphosphate + H+ in the cytosol. fructose-1-phosphate kinase (EC 2.7.1.56), encoded by (Carnobacterium_maltaromaticum_S41_bc36__testmultiplegenomes.RAST.CDS.2266 or Carnobacterium_maltaromaticum_S41_bc36__testmultiplegenomes.RAST.CDS.134 or Carnobacterium_maltaromaticum_S41_bc36__testmultiplegenomes.RAST.CDS.2265) and (Carnobacterium_maltaromaticum_S41_bc36__testmultiplegenomes.RAST.CDS.134 or Carnobacterium_maltaromaticum_S41_bc36__testmultiplegenomes.RAST.CDS.2743 or Carnobacterium_maltaromaticum_S41_bc36__testmultiplegenomes.RAST.CDS.2744).
- S-Acetyldihydrolipoamide + CoA ⇌ Acetyl-CoA + dihydrolipoamide in the cytosol. pyruvate dehydrogenase (dihydrolipoamide) reversible (EC 2.3.1.12, 2.3.1.168), encoded by Carnobacterium_maltaromaticum_S41_bc36__testmultiplegenomes.RAST.CDS.1573 or Carnobacterium_maltaromaticum_S41_bc36__testmultiplegenomes.RAST.CDS.1575 or Carnobacterium_maltaromaticum_S41_bc36__testmultiplegenomes.RAST.CDS.1576 or Carnobacterium_maltaromaticum_S41_bc36__testmultiplegenomes.RAST.CDS.1574.
- dihydrolipoamide + NAD+ → H+ + lipoamide + NADH in the cytosol. pyruvate dehydrogenase (dihydrolipoamide dehydrogenase), encoded by Carnobacterium_maltaromaticum_S41_bc36__testmultiplegenomes.RAST.CDS.1577.
- ATP + D-Tagatose 6-phosphate → ADP + H+ + D-Tagatose 1,6-biphosphate in the cytosol. Phosphofructokinase (EC 2.7.1.11, 2.7.1.144, 2.7.1.56), encoded by Carnobacterium_maltaromaticum_S41_bc36__testmultiplegenomes.RAST.CDS.1744 or (Carnobacterium_maltaromaticum_S41_bc36__testmultiplegenomes.RAST.CDS.2743 or Carnobacterium_maltaromaticum_S41_bc36__testmultiplegenomes.RAST.CDS.2744 or Carnobacterium_maltaromaticum_S41_bc36__testmultiplegenomes.RAST.CDS.134).

Genes: Carnobacterium_maltaromaticum_S41_bc36__testmultiplegenomes.RAST.CDS.2733, Carnobacterium_maltaromaticum_S41_bc36__testmultiplegenomes.RAST.CDS.3402, Carnobacterium_maltaromaticum_S41_bc36__testmultiplegenomes.RAST.CDS.1148, Carnobacterium_maltaromaticum_S41_bc36__testmultiplegenomes.RAST.CDS.2562, Carnobacterium_maltaromaticum_S41_bc36__testmultiplegenomes.RAST.CDS.1087, Carnobacterium_maltaromaticum_S41_bc36__testmultiplegenomes.RAST.CDS.733, Carnobacterium_maltaromaticum_S41_bc36__testmultiplegenomes.RAST.CDS.3533, Carnobacterium_maltaromaticum_S41_bc36__testmultiplegenomes.RAST.CDS.214, Carnobacterium_maltaromaticum_S41_bc36__testmultiplegenomes.RAST.CDS.649, Carnobacterium_maltaromaticum_S41_bc36__testmultiplegenomes.RAST.CDS.858, Carnobacterium_maltaromaticum_S41_bc36__testmultiplegenomes.RAST.CDS.732, Carnobacterium_maltaromaticum_S41_bc36__testmultiplegenomes.RAST.CDS.2563, Carnobacterium_maltaromaticum_S41_bc36__testmultiplegenomes.RAST.CDS.3378, Carnobacterium_maltaromaticum_S41_bc36__testmultiplegenomes.RAST.CDS.3739, Carnobacterium_maltaromaticum_S41_bc36__testmultiplegenomes.RAST.CDS.143, Carnobacterium_maltaromaticum_S41_bc36__testmultiplegenomes.RAST.CDS.261, Carnobacterium_maltaromaticum_S41_bc36__testmultiplegenomes.RAST.CDS.260, Carnobacterium_maltaromaticum_S41_bc36__testmultiplegenomes.RAST.CDS.3273, Carnobacterium_maltaromaticum_S41_bc36__testmultiplegenomes.RAST.CDS.1032, Carnobacterium_maltaromaticum_S41_bc36__testmultiplegenomes.RAST.CDS.155, Carnobacterium_maltaromaticum_S41_bc36__testmultiplegenomes.RAST.CDS.3403, Carnobacterium_maltaromaticum_S41_bc36__testmultiplegenomes.RAST.CDS.4028, Carnobacterium_maltaromaticum_S41_bc36__testmultiplegenomes.RAST.CDS.3737, Carnobacterium_maltaromaticum_S41_bc36__testmultiplegenomes.RAST.CDS.3534, Carnobacterium_maltaromaticum_S41_bc36__testmultiplegenomes.RAST.CDS.3532, Carnobacterium_maltaromaticum_S41_bc36__testmultiplegenomes.RAST.CDS.3738, Carnobacterium_maltaromaticum_S41_bc36__testmultiplegenomes.RAST.CDS.2434, Carnobacterium_maltaromaticum_S41_bc36__testmultiplegenomes.RAST.CDS.512, Carnobacterium_maltaromaticum_S41_bc36__testmultiplegenomes.RAST.CDS.2372, Carnobacterium_maltaromaticum_S41_bc36__testmultiplegenomes.RAST.CDS.2371, Carnobacterium_maltaromaticum_S41_bc36__testmultiplegenomes.RAST.CDS.1723, Carnobacterium_maltaromaticum_S41_bc36__testmultiplegenomes.RAST.CDS.161, Carnobacterium_maltaromaticum_S41_bc36__testmultiplegenomes.RAST.CDS.611, Carnobacterium_maltaromaticum_S41_bc36__testmultiplegenomes.RAST.CDS.2892, Carnobacterium_maltaromaticum_S41_bc36__testmultiplegenomes.RAST.CDS.204, Carnobacterium_maltaromaticum_S41_bc36__testmultiplegenomes.RAST.CDS.1044, Carnobacterium_maltaromaticum_S41_bc36__testmultiplegenomes.RAST.CDS.2266, Carnobacterium_maltaromaticum_S41_bc36__testmultiplegenomes.RAST.CDS.134, Carnobacterium_maltaromaticum_S41_bc36__testmultiplegenomes.RAST.CDS.2265, Carnobacterium_maltaromaticum_S41_bc36__testmultiplegenomes.RAST.CDS.2743, Carnobacterium_maltaromaticum_S41_bc36__testmultiplegenomes.RAST.CDS.2744, Carnobacterium_maltaromaticum_S41_bc36__testmultiplegenomes.RAST.CDS.1209, Carnobacterium_maltaromaticum_S41_bc36__testmultiplegenomes.RAST.CDS.1207, Carnobacterium_maltaromaticum_S41_bc36__testmultiplegenomes.RAST.CDS.1208, Carnobacterium_maltaromaticum_S41_bc36__testmultiplegenomes.RAST.CDS.2898, Carnobacterium_maltaromaticum_S41_bc36__testmultiplegenomes.RAST.CDS.2346, Carnobacterium_maltaromaticum_S41_bc36__testmultiplegenomes.RAST.CDS.734, Carnobacterium_maltaromaticum_S41_bc36__testmultiplegenomes.RAST.CDS.1578, Carnobacterium_maltaromaticum_S41_bc36__testmultiplegenomes.RAST.CDS.735, Carnobacterium_maltaromaticum_S41_bc36__testmultiplegenomes.RAST.CDS.918, Carnobacterium_maltaromaticum_S41_bc36__testmultiplegenomes.RAST.CDS.549, Carnobacterium_maltaromaticum_S41_bc36__testmultiplegenomes.RAST.CDS.1579, Carnobacterium_maltaromaticum_S41_bc36__testmultiplegenomes.RAST.CDS.1573, Carnobacterium_maltaromaticum_S41_bc36__testmultiplegenomes.RAST.CDS.1575, Carnobacterium_maltaromaticum_S41_bc36__testmultiplegenomes.RAST.CDS.1576, Carnobacterium_maltaromaticum_S41_bc36__testmultiplegenomes.RAST.CDS.1574, Carnobacterium_maltaromaticum_S41_bc36__testmultiplegenomes.RAST.CDS.1577, Carnobacterium_maltaromaticum_S41_bc36__testmultiplegenomes.RAST.CDS.1744, Carnobacterium_maltaromaticum_S41_bc36__testmultiplegenomes.RAST.CDS.2897, Carnobacterium_maltaromaticum_S41_bc36__testmultiplegenomes.RAST.CDS.2896, Carnobacterium_maltaromaticum_S41_bc36__testmultiplegenomes.RAST.CDS.3304, Carnobacterium_maltaromaticum_S41_bc36__testmultiplegenomes.RAST.CDS.2893, Carnobacterium_maltaromaticum_S41_bc36__testmultiplegenomes.RAST.CDS.2778, Carnobacterium_maltaromaticum_S41_bc36__testmultiplegenomes.RAST.CDS.1745, Carnobacterium_maltaromaticum_S41_bc36__testmultiplegenomes.RAST.CDS.1746, Carnobacterium_maltaromaticum_S41_bc36__testmultiplegenomes.RAST.CDS.580, Carnobacterium_maltaromaticum_S41_bc36__testmultiplegenomes.RAST.CDS.2895, Carnobacterium_maltaromaticum_S41_bc36__testmultiplegenomes.RAST.CDS.2894